Path2Models BMID000000142487: Lysine degradation
Organism: Escherichia coli (strain ATCC 55124 / KO11)
11 reactions and 14 genes.
The model assigns no subsystems; reactions are grouped by the KEGG pathway of their KEGG reaction, so a group may be only a fragment of its pathway. Arrows are two-way because the pipeline did not curate directions.

1. (S)-3-Hydroxybutanoyl-CoA:NAD+ oxidoreductase, EC 1.1.1.157, 1.1.1.211, 1.1.1.35
   H(+) + NADH(2-) + acetoacetyl-CoA(4-) <-> (S)-3-hydroxybutanoyl-CoA(4-) + NAD(+)  (intracellular)
   Genes: KO11_04240 or KO11_10995 or KO11_15235
   KEGG R01975

2. (S)-3-Hydroxybutanoyl-CoA hydro-lyase, EC 4.2.1.-, 4.2.1.116, 4.2.1.17, 4.2.1.55
   H2O + crotonoyl-CoA(4-) <-> (S)-3-hydroxybutanoyl-CoA(4-)  (intracellular)
   Genes: KO11_04240 or KO11_10995 or KO11_15225 or MetaCyc_GI1Q_827_MONOMER or MetaCyc_GI1Q_2464_MONOMER or MetaCyc_GI1Q_3951_MONOMER
   KEGG R03026

3. Butanoyl-CoA:(acceptor) 2,3-oxidoreductase, EC 1.3.1.44, 1.3.8.1, 1.3.99.2
   H(+) + NADH(2-) + crotonoyl-CoA(4-) <-> butanoyl-CoA + NAD(+)  (intracellular)
   Genes: KO11_01160
   KEGG R01171

4. L-erythro-3,5-diaminohexanoate:NAD+ oxidoreductase (deaminating), EC 1.4.1.11, 1.4.1.-
   H(+) + NADH(2-) + NH4(+) + (5S)-5-amino-3-oxohexanoic acid zwitterion <-> (3S,5S)-3,5-diammoniohexanoate + H2O + NAD(+)  (intracellular)
   KEGG R03349

5. (3S)-3,6-Diaminohexanoate 5,6-aminomutase, EC 5.4.3.3
   (3S)-3,6-diammoniohexanoate <-> (3S,5S)-3,5-diammoniohexanoate  (intracellular)
   KEGG R03275

6. Acetyl-CoA:acetyl-CoA C-acetyltransferase, EC 2.3.1.16, 2.3.1.9
   CoA + acetoacetyl-CoA(4-) <-> 2 acetyl-CoA(4-)  (intracellular)
   Genes: KO11_08585
   KEGG R00238

7. 2-Oxoadipate:lipoamde 2-oxidoreductase(decarboxylating and acceptor-succinylating), EC 1.2.4.2
   2 H(+) + 2-oxoadipate(2-) + Enzyme N6-(lipoyl)lysine <-> CO(2) + [Dihydrolipoyllysine-residue succinyltransferase] S-glutaryldihydrolipoyllysine  (intracellular)
   Genes: KO11_20125
   KEGG R01940

8. Glutaryl-CoA:dihydrolipoamide S-succinyltransferase, EC 2.3.1.61
   dihydrolipoylprotein + glutaryl-CoA(5-) <-> CoA + [Dihydrolipoyllysine-residue succinyltransferase] S-glutaryldihydrolipoyllysine  (intracellular)
   Genes: KO11_20120
   KEGG R02571

9. L-lysine carboxy-lyase (cadaverine-forming), EC 4.1.1.18
   H(+) + L-lysinium(1+) <-> CO(2) + cadaverine  (intracellular)
   Genes: MetaCyc_GI1Q_3807_MONOMER or MetaCyc_GI1Q_4270_MONOMER
   KEGG R00462

10. L-Lysine 2,3-aminomutase, EC 5.4.3.2
   L-lysinium(1+) <-> (3S)-3,6-diammoniohexanoate  (intracellular)
   Genes: MetaCyc_GI1Q_4251_MONOMER
   KEGG R00461

11. L-3-Aminobutyryl-CoA ammonia-lyase, EC 4.3.1.14
   NH4(+) + crotonoyl-CoA(4-) <-> L-3-aminobutanoyl-CoA(3-)  (intracellular)
   KEGG R03030

Genes: KO11_04240, KO11_10995, KO11_15235, KO11_15225, MetaCyc_GI1Q_827_MONOMER, MetaCyc_GI1Q_2464_MONOMER, MetaCyc_GI1Q_3951_MONOMER, KO11_08585, KO11_20125, KO11_20120, KO11_01160, MetaCyc_GI1Q_3807_MONOMER, MetaCyc_GI1Q_4270_MONOMER, MetaCyc_GI1Q_4251_MONOMER